bin_38 (hariszaf/microbetag): Cofactor and Prosthetic Group Metabolism
Organism: an organism or community that the file does not name
3 reactions and 9 genes.
The model file names no subsystems; reactions are grouped by the subsystem or pathway that their identifiers have in BiGG, VMH, KEGG or MetaCyc, so a group may be only a fragment of its pathway.

1. 6-hydroxymethyl-dihydropterin pyrophosphokinase (HPPK2_1)
   6-hydroxymethyl dihydropterin + ATP -> 6-hydroxymethyl-dihydropterin pyrophosphate + AMP + H+  (cytosol)
   Genes: bin_38_peg_2322

2. Riboflavin synthase (RBFSa_1)
   4-(1-D-Ribitylamino)-5-aminouracil + 3,4-dihydroxy-2-butanone 4-phosphate -> 6,7-Dimethyl-8-(1-D-ribityl)lumazine + 2 H2O + Phosphate  (cytosol)
   Genes: bin_38_peg_2788

3. Hydrogen peroxide reductase (thioredoxin) (THIORDXi), EC 1.11.1.15, 1.11.1.16
   Hydrogen peroxide + Reduced thioredoxin -> 2 H2O + Oxidized thioredoxin  (cytosol)
   Genes: bin_38_peg_1920 or bin_38_peg_2648 or bin_38_peg_510 or (bin_38_peg_1920 and bin_38_peg_2703) or (bin_38_peg_1920 and bin_38_peg_510) or (bin_38_peg_2524 and bin_38_peg_2703) or (bin_38_peg_2703 and bin_38_peg_962) or (bin_38_peg_510 and bin_38_peg_511) or (bin_38_peg_1920 and bin_38_peg_510 and bin_38_peg_511)

Genes: bin_38_peg_2322, bin_38_peg_2788, bin_38_peg_1920, bin_38_peg_2648, bin_38_peg_510, bin_38_peg_2703, bin_38_peg_2524, bin_38_peg_962, bin_38_peg_511